# 2-Oxocarboxylic acid metabolism - Venatoribacter cucullus
KEGG pathway vcw01210
Organism: Venatoribacter cucullus (Prokaryotes > Bacteria > other Gammaproteobacteria > Venatoribacter)
Derived from the reference map by orthology, which does not show that the pathway is active here.
Class: Pathway map

[Valine/isoleucine biosynthesis, pyruvate => valine / 2-oxobutanoate => isoleucine (module M00019, complete in this genome)]
Step 1: Pyruvate => (S)-2-Acetolactate. (S)-2-Acetolactate + CO2 <=> 2 Pyruvate (R00226, EC 2.2.1.6). Catalysed by acetolactate synthase I/II/III large subunit: GJQ55_02505, GJQ55_03120; acetolactate synthase I/III small subunit: ilvN (GJQ55_02510).
Step 2: (S)-2-Acetolactate <=> 3-Hydroxy-3-methyl-2-oxobutanoic acid (R05071, EC 1.1.1.86). Catalysed by ketol-acid reductoisomerase: ilvC (GJQ55_11435).
Step 3: 3-Hydroxy-3-methyl-2-oxobutanoic acid => (R)-2,3-Dihydroxy-3-methylbutanoate. (R)-2,3-Dihydroxy-3-methylbutanoate + NADP+ <=> 3-Hydroxy-3-methyl-2-oxobutanoic acid + NADPH + H+ (R04440, EC 1.1.1.86). Catalysed by ketol-acid reductoisomerase: ilvC.
* Alternative to steps 2-3: (S)-2-Acetolactate => (R)-2,3-Dihydroxy-3-methylbutanoate. (R)-2,3-Dihydroxy-3-methylbutanoate + NADP+ <=> (S)-2-Acetolactate + NADPH + H+ (R04439, EC 1.1.1.86). Catalysed by ketol-acid reductoisomerase: ilvC.
Step 4: (R)-2,3-Dihydroxy-3-methylbutanoate => 3-Methyl-2-oxobutanoic acid. (R)-2,3-Dihydroxy-3-methylbutanoate <=> 3-Methyl-2-oxobutanoic acid + H2O (R04441, EC 4.2.1.9). Catalysed by dihydroxy-acid dehydratase: ilvD (GJQ55_11395).
Step 5: 3-Methyl-2-oxobutanoic acid <=> L-Valine. L-Valine + 2-Oxoglutarate <=> 3-Methyl-2-oxobutanoic acid + L-Glutamate (R01214, EC 2.6.1.42). Catalysed by branched-chain amino acid aminotransferase: GJQ55_12050.
Step 6: New starting compound: 2-Oxobutanoate => (S)-2-Aceto-2-hydroxybutanoate. Pyruvate + 2-Oxobutanoate <=> (S)-2-Aceto-2-hydroxybutanoate + CO2 (R08648, EC 2.2.1.6). Catalysed by acetolactate synthase I/II/III large subunit: GJQ55_02505, GJQ55_03120; acetolactate synthase I/III small subunit: ilvN.
Step 7: (S)-2-Aceto-2-hydroxybutanoate <=> (R)-3-Hydroxy-3-methyl-2-oxopentanoate (R05069, EC 1.1.1.86). Catalysed by ketol-acid reductoisomerase: ilvC.
Step 8: (R)-3-Hydroxy-3-methyl-2-oxopentanoate => (R)-2,3-Dihydroxy-3-methylpentanoate. (R)-2,3-Dihydroxy-3-methylpentanoate + NADP+ <=> (R)-3-Hydroxy-3-methyl-2-oxopentanoate + NADPH + H+ (R05068, EC 1.1.1.86). Catalysed by ketol-acid reductoisomerase: ilvC.
Step 9: (R)-2,3-Dihydroxy-3-methylpentanoate => (S)-3-Methyl-2-oxopentanoic acid. (R)-2,3-Dihydroxy-3-methylpentanoate <=> (S)-3-Methyl-2-oxopentanoic acid + H2O (R05070, EC 4.2.1.9). Catalysed by dihydroxy-acid dehydratase: ilvD.
Step 10: (S)-3-Methyl-2-oxopentanoic acid <=> L-Isoleucine. L-Isoleucine + 2-Oxoglutarate <=> (S)-3-Methyl-2-oxopentanoic acid + L-Glutamate (R02199, EC 2.6.1.42). Catalysed by branched-chain amino acid aminotransferase: GJQ55_12050.

[Citrate cycle, first carbon oxidation, oxaloacetate => 2-oxoglutarate (module M00010, complete in this genome)]
Step 1: Oxaloacetate + Acetyl-CoA => Citrate. Citrate + CoA <=> Acetyl-CoA + H2O + Oxaloacetate (R00351, EC 2.3.3.1, 2.3.3.5). Catalysed by citrate synthase: gltA (GJQ55_05910); 2-methylcitrate synthase: prpC (GJQ55_06555).
Step 2: Citrate => Isocitrate. Citrate <=> cis-Aconitate + H2O (R01325, EC 4.2.1.3). Catalysed by aconitate hydratase: acnA (GJQ55_07390); aconitate hydratase 2 / 2-methylisocitrate dehydratase: GJQ55_07370, acnB (GJQ55_07395). Then: Isocitrate <=> cis-Aconitate + H2O (R01900, EC 4.2.1.3). Catalysed by aconitate hydratase: acnA; aconitate hydratase 2 / 2-methylisocitrate dehydratase: GJQ55_07370, acnB. Alternatively: Citrate <=> Isocitrate (R01324, EC 4.2.1.3). Catalysed by aconitate hydratase: acnA; aconitate hydratase 2 / 2-methylisocitrate dehydratase: GJQ55_07370, acnB.
Step 3: Isocitrate => 2-Oxoglutarate. Isocitrate + NADP+ <=> Oxalosuccinate + NADPH + H+ (R01899, EC 1.1.1.42). Catalysed by isocitrate dehydrogenase: GJQ55_06330. Then: Oxalosuccinate <=> 2-Oxoglutarate + CO2 (R00268, EC 1.1.1.42). Catalysed by isocitrate dehydrogenase: GJQ55_06330. Alternatively: Isocitrate + NADP+ <=> 2-Oxoglutarate + CO2 + NADPH + H+ (R00267, EC 1.1.1.42). Catalysed by isocitrate dehydrogenase: GJQ55_06330.

[Ornithine biosynthesis, glutamate => ornithine (module M00028, complete in this genome)]
Step 1: L-Glutamate => N-Acetyl-L-glutamate. Acetyl-CoA + L-Glutamate <=> CoA + N-Acetyl-L-glutamate (R00259, EC 2.3.1.1). Catalysed by glutamate N-acetyltransferase / amino-acid N-acetyltransferase: argJ (GJQ55_10395); amino-acid N-acetyltransferase: GJQ55_12270.
Step 2: N-Acetyl-L-glutamate => N-Acetyl-L-glutamate 5-phosphate. ATP + N-Acetyl-L-glutamate <=> ADP + N-Acetyl-L-glutamate 5-phosphate (R02649, EC 2.7.2.8). Catalysed by acetylglutamate kinase: argB (GJQ55_12675).
Step 3: N-Acetyl-L-glutamate 5-phosphate => N-Acetyl-L-glutamate 5-semialdehyde. N-Acetyl-L-glutamate 5-semialdehyde + Orthophosphate + NADP+ <=> N-Acetyl-L-glutamate 5-phosphate + NADPH + H+ (R03443, EC 1.2.1.38). Catalysed by N-acetyl-gamma-glutamyl-phosphate reductase: GJQ55_12000.
Step 4: N-Acetyl-L-glutamate 5-semialdehyde => N-Acetylornithine. N-Acetylornithine + 2-Oxoglutarate <=> N-Acetyl-L-glutamate 5-semialdehyde + L-Glutamate (R02283, EC 2.6.1.11). Catalysed by acetylornithine/N-succinyldiaminopimelate aminotransferase: GJQ55_09355.
Step 5: N-Acetylornithine => L-Ornithine. N-Acetylornithine + H2O <=> Acetate + L-Ornithine (R00669, EC 3.5.1.16). Catalysed by acetylornithine deacetylase: argE (GJQ55_12265). Alternatively: N-Acetylornithine + L-Glutamate <=> L-Ornithine + N-Acetyl-L-glutamate (R02282, EC 2.3.1.35). Catalysed by glutamate N-acetyltransferase / amino-acid N-acetyltransferase: argJ.

[Leucine biosynthesis, 2-oxoisovalerate => 2-oxoisocaproate (module M00432, complete in this genome)]
Step 1: 3-Methyl-2-oxobutanoic acid + Acetyl-CoA => alpha-Isopropylmalate. alpha-Isopropylmalate + CoA <=> Acetyl-CoA + 3-Methyl-2-oxobutanoic acid + H2O (R01213, EC 2.3.3.13). Catalysed by 2-isopropylmalate synthase: GJQ55_09930, GJQ55_11340.
Step 2: alpha-Isopropylmalate => (2R,3S)-3-Isopropylmalate. alpha-Isopropylmalate <=> 2-Isopropylmaleate + H2O (R03968, EC 4.2.1.33). Catalysed by 3-isopropylmalate/(R)-2-methylmalate dehydratase large subunit: leuC (GJQ55_07175); 3-isopropylmalate/(R)-2-methylmalate dehydratase small subunit: leuD (GJQ55_07170). Then: (2R,3S)-3-Isopropylmalate <=> 2-Isopropylmaleate + H2O (R04001, EC 4.2.1.33). Catalysed by 3-isopropylmalate/(R)-2-methylmalate dehydratase large subunit: leuC; 3-isopropylmalate/(R)-2-methylmalate dehydratase small subunit: leuD.
Step 3: (2R,3S)-3-Isopropylmalate => 4-Methyl-2-oxopentanoate. (2R,3S)-3-Isopropylmalate + NAD+ <=> (2S)-2-Isopropyl-3-oxosuccinate + NADH + H+ (R04426, EC 1.1.1.85). Catalysed by 3-isopropylmalate dehydrogenase: leuB (GJQ55_07165). Then: 4-Methyl-2-oxopentanoate + CO2 <=> (2S)-2-Isopropyl-3-oxosuccinate (R01652). Non-enzymatic.

[Ectoine biosynthesis, aspartate => ectoine (module M00033, complete in this genome)]
Step 1: L-Aspartate => 4-Phospho-L-aspartate. ATP + L-Aspartate <=> ADP + 4-Phospho-L-aspartate (R00480, EC 2.7.2.4). Catalysed by aspartate kinase: GJQ55_00750, GJQ55_10955.
Step 2: 4-Phospho-L-aspartate => L-Aspartate 4-semialdehyde. L-Aspartate 4-semialdehyde + Orthophosphate + NADP+ <=> 4-Phospho-L-aspartate + NADPH + H+ (R02291, EC 1.2.1.11). Catalysed by aspartate-semialdehyde dehydrogenase: asd (GJQ55_07160).
Step 3: L-Aspartate 4-semialdehyde => L-2,4-Diaminobutanoate. L-Glutamate + L-Aspartate 4-semialdehyde <=> 2-Oxoglutarate + L-2,4-Diaminobutanoate (R06977, EC 2.6.1.76). Catalysed by diaminobutyrate-2-oxoglutarate transaminase: ectB (GJQ55_00760).
Step 4: L-2,4-Diaminobutanoate => N(gamma)-Acetyldiaminobutyrate. L-2,4-Diaminobutanoate + Acetyl-CoA <=> N(gamma)-Acetyldiaminobutyrate + CoA (R06978, EC 2.3.1.178). Catalysed by L-2,4-diaminobutyric acid acetyltransferase: ectA (GJQ55_00765).
Step 5: N(gamma)-Acetyldiaminobutyrate => Ectoine. N(gamma)-Acetyldiaminobutyrate <=> H2O + Ectoine (R06979, EC 4.2.1.108). Catalysed by L-ectoine synthase: GJQ55_00755.

[Isoleucine biosynthesis, pyruvate => 2-oxobutanoate (module M00535, partly present)]
Step 1: Pyruvate => (R)-2-Methylmalate. Reaction R07399. No gene is listed for this step.
Step 2: (R)-2-Methylmalate => 2-Methylmaleate. (R)-2-Methylmalate <=> 2-Methylmaleate + H2O (R03896, EC 4.2.1.35). Catalysed by 3-isopropylmalate/(R)-2-methylmalate dehydratase large subunit: leuC; 3-isopropylmalate/(R)-2-methylmalate dehydratase small subunit: leuD.
Step 3: 2-Methylmaleate => D-erythro-3-Methylmalate. 2-Methylmaleate + H2O <=> D-erythro-3-Methylmalate (R03898, EC 4.2.1.35). Catalysed by 3-isopropylmalate/(R)-2-methylmalate dehydratase large subunit: leuC; 3-isopropylmalate/(R)-2-methylmalate dehydratase small subunit: leuD.
Step 4: D-erythro-3-Methylmalate => 2-Oxobutanoate. 2-Oxobutanoate + CO2 + NADH + H+ <=> D-erythro-3-Methylmalate + NAD+ (R00994, EC 1.1.1.85). Catalysed by 3-isopropylmalate dehydrogenase: leuB.

[Further reactions]
* 2-Oxoglutarate <=> L-Glutamate. L-Alanine + 2-Oxoglutarate <=> Pyruvate + L-Glutamate (R00258, EC 2.6.1.2). Catalysed by alanine-synthesizing transaminase: GJQ55_07335.
* Links 2-Oxoglutarate + L-Phenylalanine and L-Glutamate + Phenylpyruvate. L-Phenylalanine + 2-Oxoglutarate <=> Phenylpyruvate + L-Glutamate (R00694, EC 2.6.1.1). Catalysed by aspartate aminotransferase: GJQ55_05005.
* Links 2-Oxoglutarate + L-Tyrosine and L-Glutamate + 3-(4-Hydroxyphenyl)pyruvate. L-Tyrosine + 2-Oxoglutarate <=> 3-(4-Hydroxyphenyl)pyruvate + L-Glutamate (R00734, EC 2.6.1.1). Catalysed by aspartate aminotransferase: GJQ55_05005.
* 2-Oxoglutarate => Succinyl-CoA. 2-Oxoglutarate + CoA + NAD+ <=> Succinyl-CoA + CO2 + NADH + H+ (R08549, EC 1.2.1.105). Catalysed by 2-oxoglutarate dehydrogenase E1 component: GJQ55_05935; dihydrolipoyl dehydrogenase: lpdA (GJQ55_05945); 2-oxoglutarate dehydrogenase E2 component (dihydrolipoamide succinyltransferase): odhB (GJQ55_05940).
* 2-Oxoadipate => Glutaryl-CoA. 2-Oxoadipate + CoA + NAD+ <=> Glutaryl-CoA + CO2 + NADH + H+ (R01933, EC 1.2.1.-). Catalysed by dihydrolipoyl dehydrogenase: lpdA; 2-oxoglutarate dehydrogenase E2 component (dihydrolipoamide succinyltransferase): odhB.
* Pyruvate => Acetyl-CoA. Pyruvate + CoA + NAD+ <=> Acetyl-CoA + CO2 + NADH + H+ (R00209, EC 1.2.1.104). Catalysed by pyruvate dehydrogenase E1 component: aceE (GJQ55_02975); dihydrolipoyl dehydrogenase: lpdA; pyruvate dehydrogenase E2 component (dihydrolipoyllysine-residue acetyltransferase): aceF (GJQ55_02980).
* 3-Methyl-2-oxobutanoic acid => 2-Methylpropanoyl-CoA. 3-Methyl-2-oxobutanoic acid + CoA + NAD+ <=> 2-Methylpropanoyl-CoA + CO2 + NADH + H+ (R01210, EC 1.2.1.25). Catalysed by dihydrolipoyl dehydrogenase: lpdA.
* 2-Oxobutanoate <=> (S)-2-Aminobutanoate. (S)-2-Aminobutanoate + 2-Oxoglutarate <=> 2-Oxobutanoate + L-Glutamate (R10991, EC 2.6.1.42). Catalysed by branched-chain amino acid aminotransferase: GJQ55_12050.
* (S)-3-Methyl-2-oxopentanoic acid => (S)-2-Methylbutanoyl-CoA. (S)-3-Methyl-2-oxopentanoic acid + CoA + NAD+ <=> (S)-2-Methylbutanoyl-CoA + CO2 + NADH + H+ (R03171, EC 1.2.1.25). Catalysed by dihydrolipoyl dehydrogenase: lpdA.
* Oxaloacetate <=> L-Aspartate. L-Aspartate + 2-Oxoglutarate <=> Oxaloacetate + L-Glutamate (R00355, EC 2.6.1.1). Catalysed by aspartate aminotransferase: GJQ55_05005.
* alpha-Isopropylmalate => (2R,3S)-3-Isopropylmalate. (2R,3S)-3-Isopropylmalate <=> alpha-Isopropylmalate (R10170, EC 4.2.1.33). Catalysed by 3-isopropylmalate/(R)-2-methylmalate dehydratase large subunit: leuC; 3-isopropylmalate/(R)-2-methylmalate dehydratase small subunit: leuD.
* (2R,3S)-3-Isopropylmalate => 4-Methyl-2-oxopentanoate. (2R,3S)-3-Isopropylmalate + NAD+ <=> 4-Methyl-2-oxopentanoate + CO2 + NADH + H+ (R10052, EC 1.1.1.85). Catalysed by 3-isopropylmalate dehydrogenase: leuB.
* 4-Methyl-2-oxopentanoate <=> L-Leucine. L-Leucine + 2-Oxoglutarate <=> 4-Methyl-2-oxopentanoate + L-Glutamate (R01090, EC 2.6.1.42). Catalysed by branched-chain amino acid aminotransferase: GJQ55_12050.
* 4-Methyl-2-oxopentanoate => 3-Methylbutanoyl-CoA. 4-Methyl-2-oxopentanoate + CoA + NAD+ <=> 3-Methylbutanoyl-CoA + CO2 + NADH + H+ (R01651, EC 1.2.1.25). Catalysed by dihydrolipoyl dehydrogenase: lpdA.
* 2-(2'-Methylthio)ethylmalic acid <=> 3-(2'-Methylthio)ethylmalic acid (R08620, EC 4.2.1.170). Catalysed by 3-isopropylmalate/(R)-2-methylmalate dehydratase large subunit: leuC.
* Links 2-Oxo-5-methylthiopentanoic acid and Homomethionine. 2-Oxo-5-methylthiopentanoic acid + L-Amino acid <=> Homomethionine + 2-Oxo acid (R08622, EC 2.6.1.-). Catalysed by branched-chain amino acid aminotransferase: GJQ55_12050.
* 2-(3'-Methylthio)propylmalic acid <=> 3-(3'-Methylthio)propylmalic acid (R08624, EC 4.2.1.170). Catalysed by 3-isopropylmalate/(R)-2-methylmalate dehydratase large subunit: leuC.
* Links 2-Oxo-6-methylthiohexanoic acid and Dihomomethionine. 2-Oxo-6-methylthiohexanoic acid + L-Amino acid <=> Dihomomethionine + 2-Oxo acid (R08626, EC 2.6.1.-). Catalysed by branched-chain amino acid aminotransferase: GJQ55_12050.
* 2-(4'-Methylthio)butylmalic acid <=> 3-(4'-Methylthio)butylmalic acid (R08628, EC 4.2.1.170). Catalysed by 3-isopropylmalate/(R)-2-methylmalate dehydratase large subunit: leuC.
* 2-(5'-Methylthio)pentylmalic acid <=> 3-(5'-Methylthio)pentylmalic acid (R08634, EC 4.2.1.170). Catalysed by 3-isopropylmalate/(R)-2-methylmalate dehydratase large subunit: leuC.
* 2-(6'-Methylthio)hexylmalic acid <=> 3-(6'-Methylthio)hexylmalic acid (R08641, EC 4.2.1.170). Catalysed by 3-isopropylmalate/(R)-2-methylmalate dehydratase large subunit: leuC.
* 2-(7'-Methylthio)heptylmalic acid <=> 3-(7'-Methylthio)heptylmalic acid (R08645, EC 4.2.1.170). Catalysed by 3-isopropylmalate/(R)-2-methylmalate dehydratase large subunit: leuC.

[Modules complete in this genome]
* Valine/isoleucine biosynthesis, pyruvate => valine / 2-oxobutanoate => isoleucine (M00019)
* Ornithine biosynthesis, glutamate => ornithine (M00028)
* Ectoine biosynthesis, aspartate => ectoine (M00033)
* Citrate cycle, first carbon oxidation, oxaloacetate => 2-oxoglutarate (M00010)
* Citrate cycle, second carbon oxidation, 2-oxoglutarate => oxaloacetate (M00011)
* Leucine biosynthesis, 2-oxoisovalerate => 2-oxoisocaproate (M00432)
* Pyruvate oxidation, pyruvate => acetyl-CoA (M00307)
